One subsystem of Path2Models BMID000000141978, a genome-scale metabolic model of Rickettsia akari (strain Hartford): 1 reaction and 1 gene.
The model assigns no subsystems; reactions are grouped by the KEGG pathway of their KEGG reaction, so a group may be only a fragment of its pathway. Arrows are two-way because the pipeline did not curate directions.

reaction | equation | compartment | EC | gene rule | PMID
UDP-glucose:NAD+ 6-oxidoreductase | H2O + UDP-D-glucose(2-) + 2 NAD(+) <=> 3 H(+) + 2 NADH(2-) + UDP-alpha-D-glucuronate(3-) | intracellular | 1.1.1.22 | A1C_06055 | -

Subsystem: Pentose and glucuronate interconversions